Clostridium ljungdahlii DSM 13528 (matthiaskoenig/cy3sbml), a genome-scale metabolic model of Clostridium ljungdahlii DSM 13528: subsystems with one or two reactions
The model file names no subsystems; reactions are grouped by the subsystem or pathway that their identifiers have in BiGG, VMH, KEGG or MetaCyc, so a group may be only a fragment of its pathway.

- alpha-L-Arabinan (3 subunits) + 2 H2O → 3 L-Arabinose in the extracellular. Alpha-N-arabinofuranosidase, encoded by CLJU_RS00605.
- NADPH + H+ + L-Arabinose → M L Arabinitol - + NADP+ in the cytosol. R arabinose - reductase (EC 1.1.1.2, 1.1.1.21), encoded by CLJU_RS08755.
Subsystem: Pentose and glucuronate interconversions

- H+ + (S)-2-Acetolactate → CO2 + M-R-Acetoin - in the cytosol. acetolactate decarboxylase (EC 4.1.1.5), encoded by CLJU_RS04120.
Subsystem: Carbohydrate Metabolism

- AMP + Inorganic triphosphate ⇌ Diphosphate + ADP in the cytosol. Adenylate kinase (Inorganic triphosphate) (EC 2.7.4.3), encoded by CLJU_RS20110.
- UTP + ATP + Ammonium → Phosphate + CTP + 2 H+ + ADP in the cytosol. R CTP - synthase-NH3 (EC 6.3.4.2), encoded by CLJU_RS01075.
Subsystem: Nucleotide Metabolism

- CO2 + 5-amino-1-(5-phospho-D-ribosyl)imidazole ⇌ 5-amino-1-(5-phospho-D-ribosyl)imidazole-4-carboxylate + H+ in the cytosol. R phosphoribosylaminoimidazole - carboxylase (EC 4.1.1.21), encoded by CLJU_RS04205.
Subsystem: IMP Biosynthesis

- H2O + Allantoin → H+ + Allantoate in the cytosol. allantoinase (EC 3.5.2.5), encoded by CLJU_RS07520 or CLJU_RS07515.
- CO2 + ATP + Ammonium ⇌ Carbamoyl phosphate + 2 H+ + ADP in the cytosol. Carbamate kinase (EC 2.7.2.2), encoded by CLJU_RS11590 or CLJU_RS04585 or CLJU_RS13830 or CLJU_RS20965 or CLJU_RS07500 or CLJU_RS11705.
Subsystem: Nitrogen metabolism

- H+ [extracellular] + Allantoin [extracellular] ⇌ Allantoin [cytosol] + H+ [cytosol]. R allantoin transport in via proton - symport, encoded by CLJU_RS07525 or CLJU_RS07510.
Subsystem: Purine metabolism

- N-Acetyl-D-muramoyl-L-alanine + H2O → N-Acetyl-D-muramoate + L-Alanine in the cytosol. N-acetylmuramoyl-L-alanine amidase (EC 3.5.1.28), encoded by CLJU_RS00915 or CLJU_RS02360 or CLJU_RS15325 or CLJU_RS19935.
Subsystem: Peptidoglycan biosynthesis

- chorismate + Ammonium → H2O + Pyruvate + H+ + Anthranilate in the cytosol. Anthranilate synthase 2 (EC 4.1.3.27), encoded by CLJU_RS07875 and CLJU_RS07880.
Subsystem: Phenylalanine, tyrosine and tryptophan biosynthesis

- Reduced thioredoxin + Adenosine 5'-phosphosulfate ⇌ Sulfite + 2 H+ + Oxidized thioredoxin + AMP in the cytosol. Adenosine 5'-phosphosulfate reductase; (EC 1.8.4.10), no gene assigned.
Subsystem: Sulfur metabolism

- H2O + L-Arginine → Urea + Ornithine in the cytosol. R - arginase (EC 3.5.3.1), encoded by CLJU_RS10765.
Subsystem: Urea cycle/amino group metabolism

- L-Aspartate + H+ → CO2 + L-Alanine in the cytosol. aspartate 4-decarboxylase (EC 4.1.1.12), encoded by CLJU_RS16400.
Subsystem: Alanine, aspartate and glutamate metabolism

- H2O + ATP → Phosphate + H+ + ADP in the cytosol. ATP maintenance requirement (EC 3.6.1.15, 3.6.1.3, 3.6.1.5), no gene assigned.
Subsystem: Biomass and maintenance functions

- Biotin + H+ + ATP → Diphosphate + M Biotinyl 5-AMP - in the cytosol. R biotin acetyl CoA carboxylase - ligase (EC 6.2.1.11, 6.3.4.10, 6.3.4.11), encoded by CLJU_RS13140.
Subsystem: Biotin metabolism

- M 4 Hydroxy 2 oxoglutarate - ⇌ Pyruvate + Glyoxylate in the cytosol. 2-dehydro-3-deoxy-phosphogluconate aldolase (EC 4.1.3.16, 4.1.3.42), encoded by CLJU_RS05705 or CLJU_RS06680.
Subsystem: Glyoxylate and dicarboxylate metabolism

- Dihydroxyacetone + ATP → H+ + ADP + Dihydroxyacetone phosphate in the cytosol. R dihydroxyacetone - kinase (EC 2.7.1.29), encoded by CLJU_RS11915.
Subsystem: Glycerolipid metabolism

- Dihydroneopterin → Glycolaldehyde + M 2 Amino 4 hydroxy 6 hydroxymethyl 7 8 dihydropteridine - in the cytosol. dihydroneopterin aldolase, encoded by CLJU_RS03130.
- 4-Aminobenzoate + M 2 Amino 4 hydroxy 6 hydroxymethyl 7 8 dihydropteridine - → H2O + Dihydropteroate in the cytosol. Dihydropteroate synthase, encoded by CLJU_RS03115.
Subsystem: Folate biosynthesis

- 3 H2O + GTP → Diphosphate + 2 H+ + Formate + M 2 5 Diamino 6 hydroxy 4-5-phosphoribosylamino-pyrimidine - in the cytosol. R GTP cyclohydrolase - II, encoded by CLJU_RS10830.
- H2O + H+ + M 2 5 Diamino 6 hydroxy 4-5-phosphoribosylamino-pyrimidine - → 5-Amino-6-(5'-phosphoribosylamino)uracil + Ammonium in the cytosol. diaminohydroxyphosphoribosylaminopyrimidine deaminase, encoded by CLJU_RS10840.
Subsystem: Riboflavin metabolism

- NADP+ + 5,6-dihydrouracil ⇌ Uracil + NADPH + H+ in the cytosol. Dihydrouracil dehydrogenase (NADP) (EC 1.3.1.2), encoded by CLJU_RS17650.
Subsystem: Pyrimidine catabolism

- tetradecanoate (n-C14:0) + ATP + CoA ⇌ Diphosphate + Tetradecanoyl-CoA (n-C14:0CoA) + AMP in the cytosol. R fatty acid-CoA - ligase-tetradecanoate, encoded by CLJU_RS19395.
Subsystem: Fatty Acid Degradation

- Hexadecanoate (n-C16:0) + ATP + CoA ⇌ Diphosphate + Palmitoyl-CoA (n-C16:0CoA) + AMP in the cytosol. R fatty acid-CoA - ligase-hexadecanoate (EC 6.2.1.3), encoded by CLJU_RS19395.
- octadecanoate (n-C18:0) + ATP + CoA ⇌ Diphosphate + AMP + Stearoyl-CoA (n-C18:0CoA) in the cytosol. R fatty acid-CoA - ligase-octadecanoate (EC 6.2.1.3), encoded by CLJU_RS19395.
Subsystem: Fatty acid activation

- Farnesyl diphosphate + Isopentenyl diphosphate → Diphosphate + M Geranylgeranyl diphosphate - in the cytosol. R - farnesyltranstransferase (EC 2.5.1.29), encoded by CLJU_RS05465.
Subsystem: Cholesterol metabolism

- Glycerol 3-phosphate + CTP + H+ → Diphosphate + CDPglycerol in the cytosol. glycerol-3-phosphate cytidylyltransferase (EC 2.7.7.39), no gene assigned.
- UDP-N-acetyl-D-mannosamine + 25 ATP + 25 D-Alanine + 25 CDPglycerol → UDP + 25 CMP + 25 Diphosphate + glycerol teichoic acid (n=25), unlinked, D-ala (specific CL) + 26 H+ + 25 AMP in the cytosol. glycerol techoic acid synthesis (D-ala, n=25), no gene assigned.
Subsystem: Teichoic acid biosynthesis

- H+ + M Lipoylprotein - + Glycine → CO2 + M S Aminomethyldihydrolipoylprotein - in the cytosol. glycine-cleavage complex (EC 1.4.4.2), encoded by CLJU_RS11880 and CLJU_RS11885 and (CLJU_RS11890 or CLJU_RS18485) and CLJU_RS18515.
Subsystem: Glycine, serine and threonine metabolism

- 5,6,7,8-Tetrahydrofolate + M S Aminomethyldihydrolipoylprotein - → 5,10-Methylenetetrahydrofolate + M Dihydrolipolprotein - + Ammonium in the cytosol. glycine cleavage complex (EC 2.1.2.10), encoded by CLJU_RS11895.
Subsystem: One carbon pool by folate

- ATP + (R)-Glycerate → H+ + ADP + 3-Phospho-D-glycerate in the cytosol. glycerate kinase (EC 2.7.1.31), encoded by CLJU_RS13885 or CLJU_RS18905.
Subsystem: Glyoxylate Metabolism

- 2 H+ + Hydroxylamine + NADH → H2O + NAD+ + Ammonium in the cytosol. Hydroxylamine reductase (EC 1.7.1.10, 1.7.99.1), encoded by CLJU_RS13445 or CLJU_RS03805.
Subsystem: Nitrite metabolism

- NAD+ + Isocitrate ⇌ CO2 + 2-Oxoglutarate + NADH in the cytosol. isocitrate dehydrogenase (NAD) (EC 1.1.1.286, 1.1.1.41), encoded by CLJU_RS03260.
Subsystem: Citrate cycle (TCA cycle)

- Dihydroxyacetone phosphate → Phosphate + Methylglyoxal in the cytosol. methylglyoxal synthase (EC 4.2.3.3), encoded by CLJU_RS03595.
Subsystem: Methylglyoxal Metabolism

- H2O + ATP + L-Glutamine + Deamino-NAD+ → Diphosphate + L-Glutamate + H+ + NAD+ + AMP in the cytosol. Nicotinate-mononucleotide adenylyltransferase (EC 6.3.5.1), encoded by CLJU_RS03400.
- Phosphate + N-Ribosylnicotinamide ⇌ Nicotinamide + H+ + alpha-D-Ribose 1-phosphate in the cytosol. R purine nucleoside - phosphorylase (EC 2.4.2, 2.4.2.1), encoded by CLJU_RS10190.
Subsystem: NAD Metabolism

- 2 H+ + ferredoxin (reduced form 4:2) + Nitrate → H2O + ferredoxin (oxidized form 4:2) + Nitrite in the cytosol. nitrate reductase (ferredoxin), encoded by CLJU_RS11665 and CLJU_RS11670 and CLJU_RS11660.
- 2 ferredoxin (reduced form 4:2) + 5 H+ + Nitrite → H2O + 2 ferredoxin (oxidized form 4:2) + Hydroxylamine in the cytosol. nitrite Reductase (hydroxylamine forming), encoded by CLJU_RS11685 and CLJU_RS11680 and CLJU_RS11690.
Subsystem: Nitrate Reduction Pathway

- Pyruvate + ATP + Bicarbonate → Oxaloacetate + Phosphate + H+ + ADP in the cytosol. R pyruvate - carboxylase (EC 6.4.1.1), encoded by CLJU_RS18410.
Subsystem: TCA cycle

- H+ + Precorrin 8 → Hydrogenobyrinate in the cytosol. Precorrin-8X methylmutase (EC 5.4.99.61), encoded by cbiC.
Subsystem: Cofactor biosynthesis: Vitamin B12

- Pyruvate + Phosphate + ATP → Diphosphate + Phosphoenolpyruvate + H+ + AMP in the cytosol. Pyruvate,phosphate dikinase. (EC 2.7.9.1), encoded by CLJU_RS04010.
Subsystem: Central Metabolism

- L-Rhamnose [extracellular] + H+ [extracellular] → L-Rhamnose [cytosol] + H+ [cytosol]. R L rhamnose transport via proton - symport, encoded by CLJU_RS20980.
Subsystem: Fructose and mannose metabolism

- H2O + Selenide + ATP → Selenophosphate + AMP + Phosphate in the cytosol. Selenophosphate synthase (EC 2.7.9.3), encoded by CLJU_RS03675 or CLJU_RS13685.
Subsystem: Selenoamino acid metabolism

- 2 Superoxide anion + 2 H+ → O2 + Hydrogen peroxide in the cytosol. superoxide dismutase (EC 1.15.1.1), encoded by CLJU_RS14690.
Subsystem: ROS Detoxification

- L-Threonine ⇌ Acetaldehyde + Glycine in the cytosol. Threonine aldolase, encoded by CLJU_RS12895.
Subsystem: Glycine, serine, alanine, and threonine metabolism

- L-Threonine O-3-phosphate + H+ → CO2 + D-1-Aminopropan-2-ol O-phosphate in the cytosol. threonine-phosphate decarboxylase, encoded by CLJU_RS15770.
Subsystem: Vitamin B12 metabolism

- Thiamin + H2O → 4-Methyl-5-(2-hydroxyethyl)-thiazole + H+ + 4-Amino-5-hydroxymethyl-2-methylpyrimidine in the cytosol. R - thiaminase (EC 3.5.99.2), encoded by CLJU_RS12520.
Subsystem: Thiamine metabolism

- H2O + UDP-N-acetyl-D-glucosamine ⇌ UDP + N-Acetyl-D-mannosamine + H+ in the cytosol. UDP-N-acetyl-D-glucosamine 2-epimerase (Hydrolysis) (EC 3.2.1.183, 5.1.3.14, 5.1.3.7), encoded by CLJU_RS01150 or CLJU_RS16795.
Subsystem: Aminosugar metabolism